A KEGG organism pathway
Organism: Flavobacteriaceae bacterium UJ101 (Prokaryotes > Bacteria > Bacteroidota > unclassified Flavobacteriaceae)
The steps and any description are KEGG's general ones. This genome's genes are matched to them by orthology.

Reaction sequence 1 (genes listed for only part of it):
(1) Hydroxyproline <=> cis-4-Hydroxy-D-proline (R03296, EC 5.1.1.8). Catalysed by 4-hydroxyproline epimerase: UJ101_02218.
(2) cis-4-Hydroxy-D-proline => 1-Pyrroline-4-hydroxy-2-carboxylate. Reaction R11428. No gene is listed for this step.
(3) 1-Pyrroline-4-hydroxy-2-carboxylate => 2,5-Dioxopentanoate. 1-Pyrroline-4-hydroxy-2-carboxylate + H2O <=> 2,5-Dioxopentanoate + Ammonia (R02280, EC 3.5.4.22). Catalysed by 1-pyrroline-4-hydroxy-2-carboxylate deaminase: UJ101_02216.
(4) 2,5-Dioxopentanoate => 2-Oxoglutarate. 2,5-Dioxopentanoate + NADP+ + H2O <=> 2-Oxoglutarate + NADPH + H+ (R00264, EC 1.2.1.26). Catalysed by 2,5-dioxopentanoate dehydrogenase: aldH (UJ101_02217).

Further reactions:
L-Alanine <=> D-Alanine (R00401, EC 5.1.1.1). Catalysed by Alr-MurF fusion protein: alr (UJ101_01666).
D-Alanine => D-Alanyl-D-alanine. ATP + 2 D-Alanine <=> ADP + Orthophosphate + D-Alanyl-D-alanine (R01150, EC 6.3.2.4). Catalysed by D-alanine-D-alanine ligase: ddl (UJ101_00600).
L-Aspartate <=> D-Aspartate (R00491, EC 5.1.1.13). Catalysed by aspartate racemase: UJ101_00083.
D-Glutamine => D-Glutamate. D-Glutamine + H2O <=> D-Glutamate + Ammonia (R01579, EC 3.5.1.2). Catalysed by glutaminase: glsA|GLS (UJ101_01743).
D-Glutamate => UDP-N-acetylmuramoyl-L-alanyl-D-glutamate. ATP + UDP-N-acetylmuramoyl-L-alanine + D-Glutamate <=> ADP + Orthophosphate + UDP-N-acetylmuramoyl-L-alanyl-D-glutamate (R02783, EC 6.3.2.9). Catalysed by UDP-N-acetylmuramoylalanine--D-glutamate ligase: murD (UJ101_01825).
L-Glutamate <=> D-Glutamate (R00260, EC 5.1.1.3). Catalysed by glutamate racemase: murI (UJ101_00926).
D-Phenylalanine => Phenylpyruvate. D-Phenylalanine + H2O + Quinone <=> Phenylpyruvate + Ammonia + Hydroquinone (R01374, EC 1.4.5.1). Catalysed by D-amino-acid dehydrogenase: dadA (UJ101_02219).
L-Proline <=> D-Proline (R01255, EC 5.1.1.4). Catalysed by proline racemase: UJ101_02221.
LL-2,6-Diaminoheptanedioate <=> meso-2,6-Diaminoheptanedioate (R02735, EC 5.1.1.7). Catalysed by diaminopimelate epimerase: dapF (UJ101_02674).
meso-2,6-Diaminoheptanedioate => L-Lysine. meso-2,6-Diaminoheptanedioate <=> L-Lysine + CO2 (R00451, EC 4.1.1.20). Catalysed by diaminopimelate decarboxylase: lysA (UJ101_02398).

Name of this pathway: D-Amino acid metabolism - Flavobacteriaceae bacterium UJ101
KEGG pathway fbu00470
Class: Metabolism > Metabolism of other amino acids
